Path2Models BMID000000140822: Steroid degradation
Organism: Pantoea ananatis LMG 5342
6 reactions.
The model assigns no subsystems; reactions are grouped by the KEGG pathway of their KEGG reaction, so a group may be only a fragment of its pathway. Arrows are two-way because the pipeline did not curate directions.

- H2O + 3-Hydroxy-5,9,17-trioxo-4,5:9,10-disecoandrosta-1(10),2-dien-4-oate <=> H(+) + 2-Hydroxy-cis-hex-2,4-dienoate + 9,17-dioxo-1,2,3,4,10,19-hexanorandrostan-5-oate in the intracellular. 4,5:9,10-diseco-3-hydroxy-5,9,17-trioxoandrosta-1(10),2-diene-4-oate hydrolase ( (2Z,4Z)-2-hydroxyhexa-2,4-dienoate-forming) (EC 3.7.1.17), no gene assigned.
- H(+) + 3-Hydroxy-5,9,17-trioxo-4,5:9,10-disecoandrosta-1(10),2-dien-4-oate <=> 3,4-dihydroxy-9,10-secoandrosta-1,3,5(10)-triene-9,17-dione + dioxygen in the intracellular. 3,4-Dihydroxy-9,10-secoandrosta-1,3,5(10)-triene-9,17-dione:oxygen 4,5-oxidoreductase (decyclizing) (EC 1.13.11.25), no gene assigned.
- H(+) + H2O + 3,4-dihydroxy-9,10-secoandrosta-1,3,5(10)-triene-9,17-dione + flavin mononucleotide <=> FMNH2 + dioxygen + 3-hydroxy-9,10-secoandrosta-1,3,5(10)-triene-9,17-dione in the intracellular. 3-hydroxy-9,10-secoandrosta-1,3,5(10)-triene-9,17-dione,FMNH2:oxygen oxidoreductase (EC 1.14.14.12), no gene assigned.
- 3-hydroxy-9,10-secoandrosta-1,3,5(10)-triene-9,17-dione <=> 9alpha-hydroxyandrosta-1,4-diene-3,17-dione in the intracellular. R09885, no gene assigned.
- H2O + 9alpha-hydroxyandrosta-1,4-diene-3,17-dione + NAD(+) <=> H(+) + NADH(2-) + androsta-1,4-diene-3,17-dione + dioxygen in the intracellular. androsta-1,4-diene-3,17-dione,NADH:oxygen oxidoreductase (9alpha-hydroxylating) (EC 1.14.13.142), no gene assigned.
- androstenedione + an oxidized electron acceptor <=> AH2 + androsta-1,4-diene-3,17-dione in the intracellular. androstenedione:acceptor Delta1-oxidoreductase (EC 1.3.99.4), no gene assigned.